EMBL GEMs Rhizobium rhizosphaerae MH17: Membrane bioenergetics
Organism: Rhizobium rhizosphaerae MH17
3 reactions and 1 gene.
The model file names no subsystems; reactions are grouped by the subsystem or pathway that their identifiers have in BiGG, VMH, KEGG or MetaCyc, so a group may be only a fragment of its pathway.

reaction | equation | compartment | EC | gene rule | PMID
FMN reductase  NADPH dependent | FMN + H+ + NADPH -> NADP+ + Flavin mononucleotide reduced | cytosol | - | - | -
NADH dehydrogenase  Menaquinone 7  no proton | H+ + NADH + Menaquinone 7 -> NAD+ + Menaquinol 7 | cytosol | - | WP_078058376.1 | -
Nitrate reductase | 2 H+ [cytosol] + Nitrate [cytosol] + Menaquinol 7 [cytosol] -> H2O [cytosol] + Nitrite [cytosol] + 2 H+ [extracellular space] + Menaquinone 7 [cytosol] | several | - | - | -